AGORA2 Cutibacterium acnes HL046PA1: Sulfur metabolism
Organism: Cutibacterium acnes HL046PA1
6 reactions and 9 genes.

1. S-Alkyl-L-cysteine S-oxide alkyl-sulfenate-lyase
   S-Alkyl-L-cysteine S-oxide ⇌ 2-aminoacrylic acid + Alkyl sulfenate  (cytosol)
   Genes: WP_002520374.1

2. thiol-containing-reductant:hydroperoxide oxidoreductase
   2 Aryl thiol + Hydroperoxide ⇌ Water + alcohol + Oxidized thiol-containing reductant (R-S-S-R)  (cytosol)
   Genes: WP_002524846.1 or WP_002515818.1 or WP_002514430.1

3. 2-mercaptoethanesulfonate,acetoacetate:NADP+ oxidoreductase
   Acetoacetate + Coenzyme M + Nicotinamide adenine dinucleotide phosphate ⇌ Carbon dioxide + Nicotinamide adenine dinucleotide phosphate - reduced + 2-(2-Oxopropylthio)ethanesulfonate  (cytosol)
   Genes: WP_002515813.1

4. S-Methyl-3-phospho-1-thio-D-glycerate phosphohydrolase
   Water + S-Methyl-3-phospho-1-thio-D-glycerate ⇌ proton + S-Methyl-1-thio-D-glycerate + hydrogenphosphate  (cytosol)
   Genes: HMPREF9592_RS08810

5. Thioredoxin reductase (EC 1.8.1.9)
   proton + Nicotinamide adenine dinucleotide phosphate - reduced + Oxidized thioredoxin ⇌ Nicotinamide adenine dinucleotide phosphate + Reduced thioredoxin  (cytosol)
   Genes: HMPREF9592_RS08865

6. Thiosulfate thiol sulfurtransferase
   2 Reduced glutathione + thiosulfate(2-) ⇌ Oxidized glutathione + Hydrogen sulfide + Sulfite  (cytosol)
   Genes: HMPREF9592_RS04690 or WP_002524793.1

Genes: WP_002520374.1, WP_002524846.1, WP_002515818.1, WP_002514430.1, WP_002515813.1, HMPREF9592_RS08810, HMPREF9592_RS08865, HMPREF9592_RS04690, WP_002524793.1